Path2Models BMID000000140851: Riboflavin metabolism
Organism: Bacillus amyloliquefaciens (strain FZB42)
11 reactions and 11 genes.
The model assigns no subsystems; reactions are grouped by the KEGG pathway of their KEGG reaction, so a group may be only a fragment of its pathway. Arrows are two-way because the pipeline did not curate directions.

- H(+) + ATP + flavin mononucleotide <=> diphosphate(3-) + FAD in the intracellular. ATP:FMN adenylyltransferase (EC 2.7.7.2), encoded by ribF or MetaCyc_GCM4_1649_MONOMER. KEGG R00161.
- 3 H2O + GTP <=> 2 H(+) + diphosphate(3-) + formate + 2,5-diamino-4-hydroxy-6-(5-phosphonatoribosylamino)pyrimidine(3-) in the intracellular. GTP 7,8-8,9-dihydrolase (diphosphate-forming) (EC 3.5.4.25), encoded by RBAM_RS10810 or MetaCyc_GCM4_2138_MONOMER. KEGG R00425.
- H(+) + H2O + 2,5-diamino-4-hydroxy-6-(5-phosphonatoribosylamino)pyrimidine(3-) <=> NH4(+) + 5-amino-6-(5-phospho-D-ribosylamino)uracil in the intracellular. 2,5-Diamino-6-hydroxy-4-(5-phosphoribosylamino)-pyrimidine 2-aminohydrolase (EC 3.5.4.26), encoded by ribD or MetaCyc_GCM4_2140_MONOMER. KEGG R03459.
- H(+) + 5-amino-6-(5-phospho-D-ribosylamino)uracil + NADPH <=> 5-amino-6-(5-phospho-D-ribitylamino)uracil + NADP(+) in the intracellular. 5-amino-6-(5-phosphoribitylamino)uracil:NADP+ 1'-oxidoreductase (EC 1.1.1.193), encoded by ribD or MetaCyc_GCM4_2140_MONOMER. KEGG R03458.
- 5-amino-6-(D-ribitylamino)uracil + phosphate <=> 5-amino-6-(5-phospho-D-ribitylamino)uracil + H2O in the intracellular. R07280 (EC 3.1.3.-), no gene assigned. KEGG R07280.
- 2 H(+) + flavin mononucleotide + NADPH <=> FMNH2 + NADP(+) in the intracellular. FMNH2:NADP+ oxidoreductase (EC 1.5.1.-, 1.5.1.29, 1.5.1.38, 1.5.1.39), encoded by MetaCyc_GCM4_3533_MONOMER. KEGG R05706.
- H(+) + 1-deoxy-L-glycero-tetrulose 4-phosphate + formate <=> D-ribulose 5-phosphate(2-) in the intracellular. D-ribulose 5-phosphate formate-lyase (L-3,4-dihydroxybutan-2-one 4-phosphate-forming) (EC 4.1.99.12), encoded by RBAM_RS10810 or MetaCyc_GCM4_2138_MONOMER. KEGG R07281.
- H(+) + flavin mononucleotide + ADP <=> riboflavin + ATP in the intracellular. ATP:riboflavin 5'-phosphotransferase (EC 2.7.1.26), encoded by ribF or MetaCyc_GCM4_1649_MONOMER. KEGG R00549.
- H(+) + riboflavin + 5-amino-6-(D-ribitylamino)uracil <=> H(+) + 2 6,7-dimethyl-8-(1-D-ribityl)lumazine in the intracellular. 6,7-Dimethyl-8-(1-D-ribityl)lumazine:6,7-dimethyl-8-(1-D-ribityl)lumazine 2,3-butanediyltransferase (EC 2.5.1.9), encoded by ribE or MetaCyc_GCM4_2137_MONOMER or MetaCyc_GCM4_2139_MONOMER. KEGG R00066.
- H(+) + 6,7-dimethyl-8-(1-D-ribityl)lumazine + 2 H2O + phosphate <=> H(+) + 1-deoxy-L-glycero-tetrulose 4-phosphate + 5-amino-6-(D-ribitylamino)uracil in the intracellular. 5-amino-6-(D-ribitylamino)uracil butanedionetransferase (EC 2.5.1.78, 2.5.1.9), encoded by ribH or MetaCyc_GCM4_2137_MONOMER. KEGG R04457.
- H(+) + CDP + flavin mononucleotide <=> riboflavin + CTP(3-) in the intracellular. CTP:riboflavin 5'-phosphotransferase (EC 2.7.1.161), encoded by ribF. KEGG R08574.

Genes: RBAM_RS10810, MetaCyc_GCM4_2138_MONOMER, ribF, MetaCyc_GCM4_1649_MONOMER, ribD, MetaCyc_GCM4_2140_MONOMER, ribH, MetaCyc_GCM4_2137_MONOMER, ribE, MetaCyc_GCM4_2139_MONOMER, MetaCyc_GCM4_3533_MONOMER